Pathway: Phenylalanine, tyrosine and tryptophan biosynthesis - Brachyspira pilosicoli 95/1000
KEGG pathway bpo00400
Organism: Brachyspira pilosicoli 95/1000 (Prokaryotes > Bacteria > Spirochaetota > Brachyspira)
Projected from a reference pathway through KEGG orthologs, so not all of it need apply to this organism.
Class: Metabolism > Amino acid metabolism

Shikimate pathway, phosphoenolpyruvate + erythrose-4P => chorismate (module M00022, partly present):
1) Phosphoenolpyruvate + D-Erythrose 4-phosphate => 2-Dehydro-3-deoxy-D-arabino-heptonate 7-phosphate. Phosphoenolpyruvate + D-Erythrose 4-phosphate + H2O <=> 2-Dehydro-3-deoxy-D-arabino-heptonate 7-phosphate + Orthophosphate (R01826, EC 2.5.1.54). Catalysed by 3-deoxy-7-phosphoheptulonate synthase: aroF (BP951000_0824), aroF (BP951000_1567).
2) 2-Dehydro-3-deoxy-D-arabino-heptonate 7-phosphate => 3-Dehydroquinate. 2-Dehydro-3-deoxy-D-arabino-heptonate 7-phosphate <=> 3-Dehydroquinate + Orthophosphate (R03083, EC 4.2.3.4). Catalysed by 3-dehydroquinate synthase: aroB (BP951000_1616).
3) 3-Dehydroquinate <=> 3-Dehydroshikimate. 3-Dehydroquinate <=> 3-Dehydroshikimate + H2O (R03084, EC 4.2.1.10). Catalysed by 3-dehydroquinate dehydratase I: aroD (BP951000_1373).
4) 3-Dehydroshikimate <=> Shikimate. Reaction R02413. No gene is listed for this step.
5) Shikimate => Shikimate 3-phosphate. ATP + Shikimate <=> ADP + Shikimate 3-phosphate (R02412, EC 2.7.1.71). Catalysed by shikimate kinase: aroK (BP951000_1072).
6) Shikimate 3-phosphate <=> 5-O-(1-Carboxyvinyl)-3-phosphoshikimate. Phosphoenolpyruvate + Shikimate 3-phosphate <=> Orthophosphate + 5-O-(1-Carboxyvinyl)-3-phosphoshikimate (R03460, EC 2.5.1.19). Catalysed by 3-phosphoshikimate 1-carboxyvinyltransferase: aroA (BP951000_2220).
7) 5-O-(1-Carboxyvinyl)-3-phosphoshikimate => Chorismate. 5-O-(1-Carboxyvinyl)-3-phosphoshikimate <=> Chorismate + Orthophosphate (R01714, EC 4.2.3.5). Catalysed by chorismate synthase: aroC (BP951000_1780).

Tyrosine biosynthesis, chorismate => HPP => tyrosine (module M00025, partly present):
1) Chorismate <=> Prephenate (R01715, EC 5.4.99.5). Catalysed by chorismate mutase / prephenate dehydratase: pheA (BP951000_1073).
2) Prephenate <=> 3-(4-Hydroxyphenyl)pyruvate. Prephenate + NAD+ <=> 3-(4-Hydroxyphenyl)pyruvate + CO2 + NADH + H+ (R01728, EC 1.3.1.12). Catalysed by prephenate dehydrogenase: tyrC (BP951000_1985).
3) 3-(4-Hydroxyphenyl)pyruvate <=> L-Tyrosine. L-Tyrosine + 2-Oxoglutarate <=> 3-(4-Hydroxyphenyl)pyruvate + L-Glutamate (R00734, EC 2.6.1.1, 2.6.1.9). Catalysed by aspartate aminotransferase: aspC (BP951000_0265); histidinol-phosphate aminotransferase: hisC (BP951000_0573).

Further reactions:
  Indoleglycerol phosphate <=> L-Tryptophan. L-Serine + Indoleglycerol phosphate <=> L-Tryptophan + D-Glyceraldehyde 3-phosphate + H2O (R02722, EC 4.2.1.20). Catalysed by tryptophan synthase beta chain: trpB (BP951000_2325).
  Prephenate => Phenylpyruvate. Prephenate <=> Phenylpyruvate + H2O + CO2 (R01373, EC 4.2.1.51). Catalysed by chorismate mutase / prephenate dehydratase: pheA.
  Phenylpyruvate <=> L-Phenylalanine. L-Phenylalanine + 2-Oxoglutarate <=> Phenylpyruvate + L-Glutamate (R00694, EC 2.6.1.1, 2.6.1.9). Catalysed by aspartate aminotransferase: aspC; histidinol-phosphate aminotransferase: hisC.
  L-Arogenate => L-Phenylalanine. L-Arogenate <=> L-Phenylalanine + H2O + CO2 (R00691, EC 4.2.1.51). Catalysed by chorismate mutase / prephenate dehydratase: pheA.
  Indoleglycerol phosphate <=> Indole. Indoleglycerol phosphate <=> Indole + D-Glyceraldehyde 3-phosphate (R02340, EC 4.2.1.20). Catalysed by tryptophan synthase beta chain: trpB.
  Indole => L-Tryptophan. L-Serine + Indole <=> L-Tryptophan + H2O (R00674, EC 4.2.1.20). Catalysed by tryptophan synthase beta chain: trpB.
